AGORA2 Salmonella enterica subsp enterica serovar Montevideo str 414877: Glyoxylate and dicarboxylate metabolism
Organism: Salmonella enterica subsp enterica serovar Montevideo str 414877
12 reactions and 28 genes.

- 2-Hydroxy-3-oxoadipate + Carbon dioxide <-> 2-Oxoglutarate + glyoxylate + proton in the cytosol. 2-Hydroxy-3-oxoadipate glyoxylate-lyase (carboxylating), encoded by SEEM877_RS27765.
- glyoxylate + Water + Nicotinamide adenine dinucleotide -> 2 proton + Nicotinamide adenine dinucleotide - reduced + oxalate(2-) in the cytosol. Glyoxylate Oxidase, encoded by WP_000183988.1 or SEEM877_RS32285 or WP_001097675.1 or WP_000153505.1.
- Coenzyme A + proton + L-malate <-> Acetyl-CoA + glyoxylate + Water in the cytosol. Glyoxylate synthase, reversible (EC 2.3.3.9), encoded by 858313.3.2135_44.peg.
- Formamide + Water -> Formate + Ammonium in the cytosol. formamidase (EC 3.5.1.49), no gene assigned.
- Formate + Nicotinamide adenine dinucleotide -> Carbon dioxide + Nicotinamide adenine dinucleotide - reduced in the cytosol. Formate Dehydrogenase (EC 1.2.1.2), encoded by SEEM877_RS38205 or (SEEM877_RS0123005 or SEEM877_RS0123010) or SEEM877_RS38210 or (SEEM877_RS0122960 or SEEM877_RS0122965) or SEEM877_RS36975 or SEEM877_RS36970 or SEEM877_RS36965.
- 3-hydroxypyruvate <-> 2-Hydroxy-3-oxopropanoate in the cytosol. hydroxypyruvate isomerase (EC 5.3.1.22), encoded by SEEM877_RS29065.
- 2-Hydroxy-3-oxopropanoate + proton + Nicotinamide adenine dinucleotide - reduced -> D-glycerate + Nicotinamide adenine dinucleotide in the cytosol. tartronate semialdehyde reductase irreversible, encoded by (WP_000178106.1 or SEEM877_RS24520) or (WP_000178106.1 or SEEM877_RS24520).
- ATP + D-glycerate -> D-Glycerate 2-phosphate + ADP + proton in the cytosol. Glycerate Kinase (EC 2.7.1.165, 2.7.1.31), encoded by WP_000789740.1 or SEEM877_RS31695 or SEEM877_RS29210.
- 2-Hydroxy-3-oxopropanoate + proton + Nicotinamide adenine dinucleotide phosphate - reduced <-> D-glycerate + Nicotinamide adenine dinucleotide phosphate in the cytosol. tartronate semialdehyde reductase, NADP (EC 1.1.1.60), encoded by (SEEM877_RS24520 or WP_000178106.1) or (SEEM877_RS24520 or WP_000178106.1).
- proton + (S)-lactaldehyde + Nicotinamide adenine dinucleotide - reduced <-> (S)-propane-1,2-diol + Nicotinamide adenine dinucleotide in the cytosol. lacaldehyde reductase (S-propane-1,2-diol forming) (EC 1.1.1.77), encoded by (SEEM877_RS33045 or WP_000009253.1 or WP_000013555.1) or (WP_000013555.1 or WP_000009253.1 or SEEM877_RS33045).
- 2-phosphonatoglycolate(3-) + Water -> glycolate + hydrogenphosphate in the cytosol. Phosphoglycolate Phosphatase (EC 3.1.3.18), encoded by SEEM877_RS26265 or WP_000359652.1.
- L-tartrate -> Water + Oxaloacetate in the cytosol. L(+)-tartrate dehydratase (EC 4.2.1.32), encoded by SEEM877_RS24030 or SEEM877_RS24025.

Genes: SEEM877_RS27765, SEEM877_RS38205, SEEM877_RS0123005, SEEM877_RS0123010, SEEM877_RS38210, SEEM877_RS0122960, SEEM877_RS0122965, SEEM877_RS36975, SEEM877_RS36970, SEEM877_RS36965, WP_000183988.1, SEEM877_RS32285, WP_001097675.1, WP_000153505.1, 858313.3.2135_44.peg, WP_000789740.1, SEEM877_RS31695, SEEM877_RS29210, SEEM877_RS29065, SEEM877_RS33045, WP_000009253.1, WP_000013555.1, SEEM877_RS26265, WP_000359652.1, SEEM877_RS24030, SEEM877_RS24025, WP_000178106.1, SEEM877_RS24520